One subsystem of Path2Models BMID000000140361, a genome-scale metabolic model of Leptospira interrogans serogroup Icterohaemorrhagiae serovar copenhageni (strain Fiocruz L1-130): 3 reactions and 3 genes.
The model assigns no subsystems; reactions are grouped by the KEGG pathway of their KEGG reaction, so a group may be only a fragment of its pathway. Arrows are two-way because the pipeline did not curate directions.

1. L-glutamate:NAD+ oxidoreductase (deaminating), EC 1.4.1.2, 1.4.1.3, 1.4.1.4
   H2O + NAD(+) + L-glutamate <=> H(+) + NADH(2-) + NH4(+) + 2-oxoglutarate  (intracellular)
   Genes: LIC_RS09130 or gltB

2. ATP:acetate phosphotransferase, EC 2.7.2.1, 2.7.2.15
   acetyl phosphate(2-) + ADP <=> acetate + ATP  (intracellular)
   Genes: MetaCyc_GHQI_3404_MONOMER

3. acetyl-CoA:phosphate acetyltransferase, EC 2.3.1.8
   CoA + acetyl phosphate(2-) <=> acetyl-CoA(4-) + phosphate  (intracellular)

Subsystem: Taurine and hypotaurine metabolism